AGORA 1.03 Acinetobacter pittii ANC 4052: Terpenoid backbone biosynthesis
Organism: Acinetobacter pittii ANC 4052
11 reactions and 7 genes.

- Glyceraldehyde 3-phosphate + H+ + pyruvate => CO2 + 1-deoxy-D-xylulose 5-phosphate in the cytosol. 1-deoxy-D-xylulose 5-phosphate synthase (EC 2.2.1.7), encoded by 1217689.3.peg.481.
- 1-deoxy-D-xylulose 5-phosphate + H+ + NADPH <=> 2-C-methyl-D-erythritol 4-phosphate + NADP+ in the cytosol. 1-deoxy-D-xylulose reductoisomerase, reversible, encoded by g.31207.CDS.3087.
- 2-C-methyl-D-erythritol 4-phosphate + CTP + H+ => 4-(cytidine 5-diphospho)-2-C-methyl-D-erythritol + Diphosphate in the cytosol. 2-C-methyl-D-erythritol 4-phosphate cytidylyltransferase (EC 2.7.7.60), encoded by g.31207.CDS.2847.
- 4-(cytidine 5-diphospho)-2-C-methyl-D-erythritol + ATP => 2-phospho-4-(cytidine 5-diphospho)-2-C-methyl-D-erythritol + ADP + H+ in the cytosol. 4-(cytidine 5-diphospho)-2-C-methyl-D-erythritol kinase (EC 2.7.1.148), encoded by g.31207.CDS.1466.
- 2-phospho-4-(cytidine 5-diphospho)-2-C-methyl-D-erythritol => 2-C-methyl-D-erythritol 2,4-cyclodiphosphate + CMP in the cytosol. 2-C-methyl-D-erythritol 2,4-cyclodiphosphate synthase (EC 4.6.1.12), encoded by g.31207.CDS.3199.
- 2-C-methyl-D-erythritol 2,4-cyclodiphosphate + NADH => 1-hydroxy-2-methyl-2-(E)-butenyl 4-diphosphate + H2O + NAD+ in the cytosol. 2C-methyl-D-erythritol 2,4 cyclodiphosphate dehydratase, encoded by g.31207.CDS.1619.
- 1-hydroxy-2-methyl-2-(E)-butenyl 4-diphosphate + H+ + NADH => Dimethylallyl diphosphate + H2O + NAD+ in the cytosol. 1-hydroxy-2-methyl-2-(E)-butenyl 4-diphosphate reductase (dmpp) (EC 1.17.1.2), encoded by g.31207.CDS.203.
- 1-hydroxy-2-methyl-2-(E)-butenyl 4-diphosphate + H+ + NADPH <=> Dimethylallyl diphosphate + H2O + NADP+ in the cytosol. 4-hydroxy-3-methylbut-2-enyl diphosphate reductase (NADP), reversible, encoded by g.31207.CDS.203.
- 1-hydroxy-2-methyl-2-(E)-butenyl 4-diphosphate + H+ + NADH => H2O + Isopentenyl diphosphate + NAD+ in the cytosol. 1-hydroxy-2-methyl-2-(E)-butenyl 4-diphosphate reductase (ipdp) (EC 1.17.1.2), encoded by g.31207.CDS.203.
- Farnesyl diphosphate + 4 Isopentenyl diphosphate => all-trans-Heptaprenyl diphosphate + 4 Diphosphate in the cytosol. prenyl transferase, no gene assigned.
- 1-hydroxy-2-methyl-2-(E)-butenyl 4-diphosphate + H+ + NADPH => H2O + Isopentenyl diphosphate + NADP+ in the cytosol. isopentenyl-diphosphateNAD(P)+ oxidoreductase, encoded by g.31207.CDS.203.